SRR9219897.asm1 (Gibbons-Lab/2021_microbiome_course_data): Cell Envelope Biosynthesis
Organism: an organism or community that the file does not name
46 reactions and 27 genes.
The model file names no subsystems; reactions are grouped by the subsystem or pathway that their identifiers have in BiGG, VMH, KEGG or MetaCyc, so a group may be only a fragment of its pathway.

1. 3-hydroxyacyl-[acyl-carrier-protein] dehydratase (n-C8:0), EC 2.3.1.-, 2.3.1.85, 2.3.1.86, 4.2.1.58, 4.2.1.59, 4.2.1.61
   (R)-3-Hydroxyoctanoyl-[acyl-carrier protein] -> H2O + Trans-Oct-2-enoyl-[acyl-carrier protein]  (cytosol)
   Genes: k141_623_40

2. Enoyl-[acyl-carrier-protein] reductase (NADH) (n-C8:0), EC 2.3.1.-
   H+ + NADH + Trans-Oct-2-enoyl-[acyl-carrier protein] -> NAD+ + Octanoyl-ACP (n-C8:0ACP)  (cytosol)
   Genes: k141_339_7

3. Fatty-acyl-ACP hydrolase, EC 3.1.2.21
   H2O + Octanoyl-ACP (n-C8:0ACP) -> Acyl carrier protein + H+ + Octanoate (n-C8:0)  (cytosol)

4. Acyl-[acyl-carrier-protein] synthetase  (n-C14:1), EC 6.2.1.20
   Acyl carrier protein + ATP + Tetradecenoate (n-C14:1) -> AMP + Diphosphate + Cis-tetradec-7-enoyl-[acyl-carrier protein] (n-C14:1)  (cytosol)
   Genes: k141_1535_40 or k141_324_1

5. Fatty-acyl-ACP hydrolase, EC 3.1.2.14
   H2O + Cis-tetradec-7-enoyl-[acyl-carrier protein] (n-C14:1) -> Acyl carrier protein + H+ + Tetradecenoate (n-C14:1)  (cytosol)
   Genes: k141_182_11

6. Acyl-[acyl-carrier-protein] synthetase  (n-C16:1)
   Acyl carrier protein + ATP + Hexadecenoate (n-C16:1) -> AMP + Cis-hexadec-9-enoyl-[acyl-carrier protein] (n-C16:1) + Diphosphate  (cytosol)
   Genes: k141_1535_40 or k141_324_1

7. Fatty-acyl-ACP hydrolase, EC 3.1.2.14
   H2O + Cis-hexadec-9-enoyl-[acyl-carrier protein] (n-C16:1) -> Acyl carrier protein + H+ + Hexadecenoate (n-C16:1)  (cytosol)
   Genes: k141_182_11

8. Acyl-[acyl-carrier-protein] synthetase  (n-C12:0), EC 6.2.1.
   Acyl carrier protein + ATP + Dodecanoate (n-C12:0) -> AMP + Dodecanoyl-ACP (n-C12:0ACP) + Diphosphate  (cytosol)
   Genes: k141_1535_40 or k141_324_1

9. Fatty-acyl-ACP hydrolase, EC 3.1.2.21
   Dodecanoyl-ACP (n-C12:0ACP) + H2O -> Acyl carrier protein + Dodecanoate (n-C12:0) + H+  (cytosol)
   Genes: k141_182_11

10. Acyl-[acyl-carrier-protein] synthetase  (n-C8:0), EC 6.2.1.
   Acyl carrier protein + ATP + Octanoate (n-C8:0) -> AMP + Octanoyl-ACP (n-C8:0ACP) + Diphosphate  (cytosol)
   Genes: k141_1535_40 or k141_324_1

11. Enoyl-[acyl-carrier-protein] reductase (NADPH) (n-C8:0), EC 2.3.1.86
   H+ + NADPH + Trans-Oct-2-enoyl-[acyl-carrier protein] -> NADP+ + Octanoyl-ACP (n-C8:0ACP)  (cytosol)
   Genes: k141_339_7

12. D-alanine-D-alanine ligase (reversible), EC 6.3.2.4
   2 D-Alanine + ATP <-> ADP + D-Alanyl-D-alanine + H+ + Phosphate  (cytosol)
   Genes: k141_271_56

13. UDP-N-acetylmuramoyl-L-alanyl-D-glutamyl-meso-2,6-diaminopimeloyl-D-alanyl-D-alanine synthetase, EC 6.3.2.10
   D-Alanyl-D-alanine + ATP + UDP-N-acetylmuramoyl-L-alanyl-D-gamma-glutamyl-meso-2,6-diaminopimelate -> ADP + H+ + Phosphate + UDP-N-acetylmuramoyl-L-alanyl-D-glutamyl-meso-2,6-diaminopimeloyl-D-alanyl-D-alanine  (cytosol)
   Genes: k141_271_57

14. Phospho-N-acetylmuramoyl-pentapeptide-transferase (meso-2,6-diaminopimelate), EC 2.7.8.13
   Undecaprenyl phosphate + UDP-N-acetylmuramoyl-L-alanyl-D-glutamyl-meso-2,6-diaminopimeloyl-D-alanyl-D-alanine -> Undecaprenyl-diphospho-N-acetylmuramoyl-L-alanyl-D-glutamyl-meso-2,6-diaminopimeloyl-D-alanyl-D-alanine + UMP  (cytosol)
   Genes: k141_621_48

15. UDP-N-acetylglucosamine-N-acetylmuramyl-(pentapeptide)pyrophosphoryl-undecaprenol N-acetylglucosamine transferase, EC 2.4.1.227
   UDP-N-acetyl-D-glucosamine + Undecaprenyl-diphospho-N-acetylmuramoyl-L-alanyl-D-glutamyl-meso-2,6-diaminopimeloyl-D-alanyl-D-alanine -> H+ + Undecaprenyl-diphospho-N-acetylmuramoyl-(N-acetylglucosamine)-L-ala-D-glu-meso-2,6-diaminopimeloyl-D-ala-D-ala + UDP  (cytosol)
   Genes: k141_621_50

16. Fatty-acid-CoA ligase (dodecanoate transport via vectoral Co-A coupling)
   ATP [cytosol] + CoA [cytosol] + Dodecanoate (n-C12:0) [periplasm] + H+ [periplasm] -> AMP [cytosol] + Dodecanoyl-CoA (n-C12:0CoA) [cytosol] + H+ [cytosol] + Diphosphate [cytosol]
   Genes: k141_324_1

17. Fatty-acid-CoA thioesterase (dodecanoate), EC 3.1.2.2
   Dodecanoyl-CoA (n-C12:0CoA) + H2O -> CoA + Dodecanoate (n-C12:0) + H+  (cytosol)

18. Fatty-acid-CoA ligase (tetradecanoate transport via vectoral Co-A coupling)
   ATP [cytosol] + CoA [cytosol] + H+ [periplasm] + Tetradecanoate (n-C14:0) [periplasm] -> AMP [cytosol] + H+ [cytosol] + Diphosphate [cytosol] + Tetradecanoyl-CoA (n-C14:0CoA) [cytosol]
   Genes: k141_324_1

19. Fatty-acid-CoA thioesterase (tetradecanoate), EC 3.1.2.2
   H2O + Tetradecanoyl-CoA (n-C14:0CoA) -> CoA + H+ + Tetradecanoate (n-C14:0)  (cytosol)

20. Fatty-acid-CoA ligase (tetradecenoate transport via vectoral Co-A coupling)
   ATP [cytosol] + CoA [cytosol] + H+ [periplasm] + Tetradecenoate (n-C14:1) [periplasm] -> AMP [cytosol] + H+ [cytosol] + Diphosphate [cytosol] + Tetradecenoyl-CoA (n-C14:1CoA) [cytosol]
   Genes: k141_324_1

21. Fatty-acid-CoA thioesterase (tetradecenoate)
   H2O + Tetradecenoyl-CoA (n-C14:1CoA) -> CoA + H+ + Tetradecenoate (n-C14:1)  (cytosol)

22. Fatty-acid-CoA ligase (hexadecanoate transport via vectoral Co-A coupling)
   ATP [cytosol] + CoA [cytosol] + H+ [periplasm] + Hexadecanoate (n-C16:0) [periplasm] -> AMP [cytosol] + H+ [cytosol] + Palmitoyl-CoA (n-C16:0CoA) [cytosol] + Diphosphate [cytosol]
   Genes: k141_324_1

23. Fatty-acid-CoA thioesterase (hexadecanoate), EC 3.1.2.2, 3.1.2.22
   H2O + Palmitoyl-CoA (n-C16:0CoA) -> CoA + H+ + Hexadecanoate (n-C16:0)  (cytosol)

24. Fatty-acid-CoA ligase (hexadecenoate transport via vectoral Co-A coupling)
   ATP [cytosol] + CoA [cytosol] + H+ [periplasm] + Hexadecenoate (n-C16:1) [periplasm] -> AMP [cytosol] + H+ [cytosol] + Hexadecenoyl-CoA (n-C16:1CoA) [cytosol] + Diphosphate [cytosol]
   Genes: k141_324_1

25. Fatty-acid-CoA thioesterase (hexadecenoate)
   H2O + Hexadecenoyl-CoA (n-C16:1CoA) -> CoA + H+ + Hexadecenoate (n-C16:1)  (cytosol)

26. Fatty-acid-CoA ligase (octadecanoate transport via vectoral Co-A coupling)
   ATP [cytosol] + CoA [cytosol] + H+ [periplasm] + Octadecanoate (n-C18:0) [periplasm] -> AMP [cytosol] + H+ [cytosol] + Diphosphate [cytosol] + Stearoyl-CoA (n-C18:0CoA) [cytosol]
   Genes: k141_324_1

27. Fatty-acid-CoA thioesterase (octadecanoate), EC 3.1.2.2
   H2O + Stearoyl-CoA (n-C18:0CoA) -> CoA + H+ + Octadecanoate (n-C18:0)  (cytosol)

28. Fatty-acid-CoA ligase (octadecenoate transport via vectoral Co-A coupling)
   ATP [cytosol] + CoA [cytosol] + H+ [periplasm] + Octadecenoate (n-C18:1) [periplasm] -> AMP [cytosol] + H+ [cytosol] + Octadecenoyl-CoA (n-C18:1CoA) [cytosol] + Diphosphate [cytosol]
   Genes: k141_324_1

29. Fatty-acid-CoA thioesterase (octadecenoate)
   H2O + Octadecenoyl-CoA (n-C18:1CoA) -> CoA + H+ + Octadecenoate (n-C18:1)  (cytosol)

30. Fatty-acid-CoA ligase (hexanoate transport via vectoral Co-A coupling)
   ATP [cytosol] + CoA [cytosol] + H+ [periplasm] + Hexanoate (n-C6:0) [periplasm] -> AMP [cytosol] + H+ [cytosol] + Hexanoyl-CoA (n-C6:0CoA) [cytosol] + Diphosphate [cytosol]
   Genes: k141_324_1

31. Glucosamine-1-phosphate N-acetyltransferase, EC 2.3.1.157, 2.3.1.4
   Acetyl-CoA + D-Glucosamine 1-phosphate -> N-Acetyl-D-glucosamine 1-phosphate + CoA + H+  (cytosol)
   Genes: k141_254_20

32. UDP-N-acetylglucosamine diphosphorylase, EC 2.7.7.23
   N-Acetyl-D-glucosamine 1-phosphate + H+ + UTP -> Diphosphate + UDP-N-acetyl-D-glucosamine  (cytosol)
   Genes: k141_254_20

33. UDP-N-acetylglucosamine 1-carboxyvinyltransferase, EC 2.5.1.7
   Phosphoenolpyruvate + UDP-N-acetyl-D-glucosamine -> Phosphate + UDP-N-acetyl-3-O-(1-carboxyvinyl)-D-glucosamine  (cytosol)
   Genes: k141_1506_2 or k141_565_11

34. UDP-N-acetylenolpyruvoylglucosamine reductase, EC 1.3.1.98
   H+ + NADPH + UDP-N-acetyl-3-O-(1-carboxyvinyl)-D-glucosamine -> NADP+ + UDP-N-acetylmuramate  (cytosol)
   Genes: k141_1051_13

35. UDP-N-acetylmuramoyl-L-alanine synthetase, EC 6.3.2.8
   L-Alanine + ATP + UDP-N-acetylmuramate -> ADP + H+ + Phosphate + UDP-N-acetylmuramoyl-L-alanine  (cytosol)
   Genes: k141_678_42

36. UDP-N-acetylmuramoyl-L-alanyl-D-glutamate synthetase, EC 6.3.2.9
   ATP + D-Glutamate + UDP-N-acetylmuramoyl-L-alanine -> ADP + H+ + Phosphate + UDP-N-acetylmuramoyl-L-alanyl-D-glutamate  (cytosol)
   Genes: k141_621_49

37. UDP-N-acetylmuramoyl-L-alanyl-D-glutamyl-meso-2,6-diaminopimelate synthetase, EC 6.3.2.13
   Meso-2,6-Diaminoheptanedioate + ATP + UDP-N-acetylmuramoyl-L-alanyl-D-glutamate -> ADP + H+ + Phosphate + UDP-N-acetylmuramoyl-L-alanyl-D-gamma-glutamyl-meso-2,6-diaminopimelate  (cytosol)
   Genes: k141_271_57 or k141_621_49 or k141_767_43

38. UTP-glucose-1-phosphate uridylyltransferase (irreversible), EC 2.7.7.64, 2.7.7.9
   D-Glucose 1-phosphate + H+ + UTP -> Diphosphate + UDPglucose  (cytosol)
   Genes: k141_1506_35 or k141_1514_10 or k141_639_17

39. Glutamine-fructose-6-phosphate transaminase, EC 2.6.1.16
   D-Fructose 6-phosphate + L-Glutamine -> D-Glucosamine 6-phosphate + L-Glutamate  (cytosol)
   Genes: k141_1303_2 or k141_449_13

40. Phosphoglucosamine mutase, EC 5.4.2.10
   D-Glucosamine 1-phosphate <-> D-Glucosamine 6-phosphate  (cytosol)
   Genes: k141_106_5 or k141_253_30

41. Glutamate racemase, EC 5.1.1.3
   D-Glutamate <-> L-Glutamate  (cytosol)
   Genes: k141_339_13

42. Myo-inositol 1-phosphatase, EC 3.1.3.25
   H2O + 1D-myo-Inositol 1-phosphate -> Myo-Inositol + Phosphate  (cytosol)
   Genes: k141_623_110

43. Undecaprenyl-diphosphatase
   H2O + Undecaprenyl diphosphate -> H+ + Phosphate + Undecaprenyl phosphate  (cytosol)
   Genes: k141_260_12 or k141_623_86

44. Undecaprenyl-diphosphatase (periplasm)
   H2O + Undecaprenyl diphosphate -> H+ + Phosphate + Undecaprenyl phosphate  (extracellular space)
   Genes: k141_623_86

45. GDP-mannose phyrophosphatase, EC 3.6.1.-, 3.6.1.21
   GDP-D-mannose + H2O -> GMP + 2 H+ + D-Mannose 1-phosphate  (cytosol)

46. Mannose-1-phosphate guanylyltransferase (GDP), EC 2.7.7.22
   GDP + H+ + D-Mannose 1-phosphate -> GDP-D-mannose + Phosphate  (cytosol)
   Genes: k141_1514_10